Lysine degradation in an organism or community that the file does not name
Subsystem of XR_BR (itsamit/BovineGut), a genome-scale metabolic model of an organism or community that the file does not name. It holds 4 reactions and 2 genes.
The model file names no subsystems; reactions are grouped by the subsystem or pathway that their identifiers have in BiGG, VMH, KEGG or MetaCyc, so a group may be only a fragment of its pathway.

1. 6-Amino-2-oxohexanoate cyclation (rxn02916_c0br)
   2-Oxo-6-aminocaproate => delta1-Piperideine-2-carboxylate + H2O + H+  (c0br)
   Genes: unknown gene

2. N2 D 1 carboxylethyl L lysine NADP plus oxidoreductase L lysine forming (rxn00314_c0br), EC 1.5.1.16
   Lysopine + H2O + NADP <=> NADPH + Pyruvate + L-Lysine + H+  (c0br)
   Genes: fig|6666666.1104739.peg.21

3. 6-Amino-2-oxohexanoate cyclation (rxn02916_c0pr)
   2-Oxo-6-aminocaproate => delta1-Piperideine-2-carboxylate + H2O + H+  (c0pr)
   Genes: unknown gene

4. N2 D 1 carboxylethyl L lysine NADP plus oxidoreductase L lysine forming (rxn00314_c0pr), EC 1.5.1.16
   Lysopine + H2O + NADP <=> NADPH + Pyruvate + L-Lysine + H+  (c0pr)
   Genes: fig|6666666.670881.peg.2309

Genes: fig|6666666.1104739.peg.21, fig|6666666.670881.peg.2309